Cardiolipin Biosynthesis CL(i-14:0/a-13:0/a-15:0/i-13:0)[rac] (PW364211)

Organism: Homo sapiens
Category: Metabolic

Reactions among these elements:
1. Dihydroxyacetone phosphate + NADH => Glycerol 3-phosphate + NAD; enzyme: Glycerol-3-phosphate dehydrogenase [NAD(+)], cytoplasmic (GPD1)
2. Isotetradecanoyl-CoA + Glycerol 3-phosphate => Coenzyme A + LysoPA(i-14:0/0:0); enzyme: Glycerol-3-phosphate acyltransferase (GPAM)
3. LysoPA(i-14:0/0:0) + Anteisotridecanoyl-CoA => PA(i-14:0/a-13:0) + Coenzyme A; enzyme: 1-Acyl-sn-glycerol-3-phosphate acyltransferase epsilon (AGPAT5)
4. Cytidine triphosphate + PA(i-14:0/a-13:0) => Pyrophosphate + CDP-DG(i-14:0/a-13:0); enzyme: Phosphatidate cytidylyltransferase 2 (CDS2)
5. CDP-DG(i-14:0/a-13:0) + Glycerol 3-phosphate => PGP(i-14:0/a-13:0) + Cytidine monophosphate; enzyme: CDP-diacylglycerol--glycerol-3-phosphate 3-phosphatidyltransferase, mitochondrial (PGS1)

Proteins:
Glycerol-3-phosphate dehydrogenase [NAD(+)], cytoplasmic (GPD1, P21695); 1-Acyl-sn-glycerol-3-phosphate acyltransferase epsilon (AGPAT5, Q9NUQ2); Phosphatidate cytidylyltransferase 2 (CDS2, O95674); CDP-diacylglycerol--glycerol-3-phosphate 3-phosphatidyltransferase, mitochondrial (PGS1, Q32NB8); Phosphatidylglycerophosphatase and protein-tyrosine phosphatase 1 (PTPMT1, Q8WUK0); Cardiolipin synthase (CRLS1, Q9UJA2); Glycerol-3-phosphate acyltransferase

Genes in the diagram:
GPAM

Metabolites:
Anteisotridecanoyl-CoA; CDP-DG(a-15:0/i-13:0); CDP-DG(i-14:0/a-13:0); Coenzyme A; Cytidine monophosphate; Cytidine triphosphate; Dihydroxyacetone phosphate; Glycerol 3-phosphate; Hydrogen Ion; Isotetradecanoyl-CoA; LysoPA(i-14:0/0:0); NAD; NADH; PA(i-14:0/a-13:0); PG(16:0/16:0); PGP(i-14:0/a-13:0); Phosphate; Pyrophosphate; Water

Description:
Cardiolipin (CL) is an important component of the inner mitochondrial membrane where it constitutes about 20% of the total lipid composition. It is essential for the optimal function of numerous enzymes that are involved in mitochondrial energy metabolism (Wikipedia). Cardiolipin biosynthesis occurs mainly in the mitochondria, but there also exists an alternative synthesis route for CDP-diacylglycerol that takes place in the endoplasmic reticulum. This second route may supplement this pathway. All membrane-localized enzymes are coloured dark green in the image. First, dihydroxyacetone phosphate (or glycerone phosphate) from glycolysis is used by the cytosolic enzyme glycerol-3-phosphate dehydrogenase [NAD(+)] to synthesize sn-glycerol 3-phosphate. Second, the mitochondrial outer membrane enzyme glycerol-3-phosphate acyltransferase esterifies an acyl-group to the sn-1 position of sn-glycerol 3-phosphate to form 1-acyl-sn-glycerol 3-phosphate (lysophosphatidic acid or LPA). Third, the enzyme 1-acyl-sn-glycerol-3-phosphate acyltransferase converts LPA into phosphatidic acid (PA or 1,2-diacyl-sn-glycerol 3-phosphate) by esterifying an acyl-group to the sn-2 position of the glycerol backbone. PA is then transferred to the inner mitochondrial membrane to continue cardiolipin synthesis. Fourth, magnesium-dependent phosphatidate cytidylyltransferase catalyzes the conversion of PA into CDP-diacylglycerol. Fifth, CDP-diacylglycerol--glycerol-3-phosphate 3-phosphatidyltransferase synthesizes phosphatidylglycerophosphate (PGP). Sixth, phosphatidylglycerophosphatase and protein-tyrosine phosphatase dephosphorylates PGP to form phosphatidylglycerol (PG). Last, cardiolipin synthase catalyzes the synthesis of cardiolipin by transferring a phosphatidyl group from a second CDP-diacylglycerol to PG. It requires a divalent metal cation cofactor.

References:
PMID 16678169, PMID 21173190, PMID 22409430, PMID 18238778, PMID 16460752